One subsystem of AGORA2 Acinetobacter baumannii W7282, a genome-scale metabolic model of Acinetobacter baumannii W7282, version 2.01: 9 reactions and 10 genes.

1. Glutamine-Fructose-6-Phosphate Transaminase, EC 2.6.1.16
   D-Fructose 6-phosphate + L-glutamine => D-Glucosamine 6-phosphate + L-glutamate  (cytosol)
   Genes: 981329.3.361.peg
   MetaNetX MNXR100107

2. UDP-N-Acetylglucosamine Diphosphorylase, EC 2.7.7.23
   N-Acetyl-D-glucosamine 1-phosphate + H+ + UTP => Diphosphate + UDP-N-acetyl-alpha-D-glucosamine(2-)  (cytosol)
   Genes: 981329.3.360_5_4.peg
   MetaNetX MNXR105033

3. UDP-N-acetylglucosamine 2-epimerase, EC 5.1.3.14
   UDP-N-acetyl-alpha-D-glucosamine(2-) <=> UDP-N-acetyl-D-mannosamine  (cytosol)
   Genes: W7282_RS0104845 or W7282_RS0106575
   MetaNetX MNXR55976

4. UDP-N-acetyl-D-glucosamine 2-epimerase (Hydrolysis), EC 3.2.1.183, 5.1.3.14, 5.1.3.7
   H2O + UDP-N-acetyl-alpha-D-glucosamine(2-) <=> N-acetyl-D-mannosamine + H+ + UDP  (cytosol)
   Genes: W7282_RS0106575 or W7282_RS0104845
   KEGG R00414; MetaNetX MNXR105025

5. N-acetylneuraminate synthase, EC 2.5.1.56, 4.1.3.19
   N-acetyl-D-mannosamine + H2O + Phosphoenolpyruvate => N-acetylneuraminate + phosphate  (cytosol)
   Genes: W7282_RS0104850
   MetaNetX MNXR26433

6. CMP Sialic Acid Synthase, EC 2.7.7.43
   N-acetylneuraminate + CTP => CMP-N-acetyl-beta-neuraminate(2-) + Diphosphate  (cytosol)
   Genes: W7282_RS0104865
   MetaNetX MNXR68555

7. UDP-N-Acetylglucosamine 4-Epimerase, EC 5.1.3.7
   UDP-N-acetyl-alpha-D-glucosamine(2-) <=> UDP-N-acetyl-D-galactosamine(2-)  (cytosol)
   Genes: W7282_RS0113625 or W7282_RS0104915
   MetaNetX MNXR55978

8. UDP-N-acetylglucosamine acyltransferase, EC 2.3.1.129
   (R)-3-Hydroxytetradecanoyl-[acyl-carrier protein] + UDP-N-acetyl-alpha-D-glucosamine(2-) <=> acyl carrier protein + UDP-3-O-(3-hydroxytetradecanoyl)-N-acetylglucosamine  (cytosol)
   Genes: W7282_RS0117915
   MetaNetX MNXR38095

9. UDP-N-acetylglucosamine 1-carboxyvinyltransferase (EC 2.5.1.7)
   Phosphoenolpyruvate + UDP-N-acetyl-alpha-D-glucosamine(2-) <=> phosphate + UDP-N-acetyl-3-O-(1-carboxyvinyl)-D-glucosamine  (cytosol)
   Genes: W7282_RS0102210
   MetaNetX MNXR55980

Genes: W7282_RS0104850, W7282_RS0104865, 981329.3.361.peg, W7282_RS0104845, W7282_RS0106575, W7282_RS0113625, W7282_RS0104915, W7282_RS0117915, W7282_RS0102210, 981329.3.360_5_4.peg

Subsystem: Aminosugar metabolism